SRR9205756.asm1 (Gibbons-Lab/2021_microbiome_course_data): Fatty Acid Metabolism
Organism: an organism or community that the file does not name
38 reactions and 13 genes.
The model file names no subsystems; reactions are grouped by the subsystem or pathway that their identifiers have in BiGG, VMH, KEGG or MetaCyc, so a group may be only a fragment of its pathway.

- 3 Hydroxy 4Z decenoyl CoA <=> 2 trans 4 cis decadienoyl CoA + H2O in the cytosol. 3 hydroxyacyl CoA dehydratase  3 hydroxy  4Z  decenyl CoA, encoded by k141_99_66.
- H2O + Linoleic coenzyme A => Coenzyme A + H+ + Linoleic acid (all cis C18:2) n-6 in the cytosol. Linoleoyl-CoA hydrolase (18:2(9Z,12Z)) (EC 3.1.2.2), no gene assigned.
- ATP + Coenzyme A + Tetradecenoate (n-C14:1) => AMP + Diphosphate + Tetradecenoyl-CoA (n-C14:1CoA) in the cytosol. Fatty acid  CoA ligase  tetradecenoate (EC 6.2.1.3), encoded by k141_101_351 or k141_26_38 or k141_3_289 or k141_3_366 or k141_55_6 or k141_70_171.
- ATP + Coenzyme A + Hexanoate (n-C6:0) => AMP + Hexanoyl-CoA (n-C6:0CoA) + Diphosphate in the cytosol. Fatty acid  CoA ligase  hexanoate, encoded by k141_3_366.
- ATP [cytosol] + Coenzyme A [cytosol] + H+ [periplasm] + Heptanoate [periplasm] => AMP [cytosol] + H+ [cytosol] + Heptanoyl-COA [cytosol] + Diphosphate [cytosol]. Fatty acid  CoA ligase  heptanoate transport via vectoral Co A coupling, encoded by k141_26_269 or k141_3_366.
- Flavin adenine dinucleotide oxidized + Heptanoyl-COA + 2 H+ <=> Flavin adenine dinucleotide reduced + Hep 2 enoyl CoA in the cytosol. Acyl CoA dehydrogenase  heptanoyl CoA, no gene assigned.
- H2O + Heptanoyl-COA => Coenzyme A + H+ + Heptanoate in the cytosol. Fatty acid CoA thioesterase  heptanoate, no gene assigned.
- ATP + Coenzyme A + Heptanoate => AMP + Heptanoyl-COA + Diphosphate in the cytosol. Acyl-CoA synthetase (7:0), encoded by k141_26_38 or k141_3_366.
- ATP [cytosol] + Coenzyme A [cytosol] + H+ [periplasm] + 10 Phenyldecanoic acid [periplasm] => AMP [cytosol] + H+ [cytosol] + Phenyl Decanoyl CoA Phe C100CoA [cytosol] + Diphosphate [cytosol]. Fatty acid  CoA ligase  Phenyl decanoate transport via vectoral Co A coupling, encoded by k141_26_269 or k141_3_366.
- Flavin adenine dinucleotide oxidized + Phenyl Decanoyl CoA Phe C100CoA + 2 H+ <=> Flavin adenine dinucleotide reduced + Phenyl deca 2 enoyl CoA in the cytosol. Acyl CoA dehydrogenase  Phenyldecanoyl CoA, encoded by k141_66_24.
- ATP [cytosol] + Coenzyme A [cytosol] + H+ [periplasm] + 5 phenylvaleric acid [periplasm] => AMP [cytosol] + H+ [cytosol] + Diphosphate [cytosol] + Phenyl Pentanoyl CoA Phe C50CoA [cytosol]. Fatty acid  CoA ligase  Phenyl pentanoate transport via vectoral Co A coupling, encoded by k141_26_269 or k141_3_366.
- Flavin adenine dinucleotide oxidized + Phenyl Pentanoyl CoA Phe C50CoA + 2 H+ <=> Flavin adenine dinucleotide reduced + Phenyl pent 2 enoyl CoA in the cytosol. Acyl CoA dehydrogenase  Phenylpentanoyl CoA, encoded by k141_66_24.
- ATP [cytosol] + Coenzyme A [cytosol] + H+ [periplasm] + 6 Phenylhexanoic acid [periplasm] => AMP [cytosol] + H+ [cytosol] + Phenyl Hexanoyl CoA Phe C160CoA [cytosol] + Diphosphate [cytosol]. Fatty acid  CoA ligase  Phenyl hexanoate transport via vectoral Co A coupling, encoded by k141_26_269 or k141_3_366.
- Flavin adenine dinucleotide oxidized + Phenyl Hexanoyl CoA Phe C160CoA + 2 H+ <=> Flavin adenine dinucleotide reduced + Phenyl hexa 2 enoyl CoA in the cytosol. Acyl CoA dehydrogenase  Phenylhexanoyl CoA, encoded by k141_66_24.
- ATP [cytosol] + Coenzyme A [cytosol] + H+ [periplasm] + 7 Phenylheptanoic acid [periplasm] => AMP [cytosol] + H+ [cytosol] + Phenyl Heptanoyl CoA Phe C70CoA [cytosol] + Diphosphate [cytosol]. Fatty acid  CoA ligase  Phenyl heptanoate transport via vectoral Co A coupling, encoded by k141_26_269 or k141_3_366.
- Flavin adenine dinucleotide oxidized + Phenyl Heptanoyl CoA Phe C70CoA + 2 H+ <=> Flavin adenine dinucleotide reduced + Phenyl hepta 2 enoyl CoA in the cytosol. Acyl CoA dehydrogenase  Phenylheptanoyl CoA, encoded by k141_66_24.
- ATP [cytosol] + Coenzyme A [cytosol] + H+ [periplasm] + 8 Phenyloctanoic acid [periplasm] => AMP [cytosol] + H+ [cytosol] + Phenyl Octanoyl CoA Phe C80CoA [cytosol] + Diphosphate [cytosol]. Fatty acid  CoA ligase  Phenyl octanoate transport via vectoral Co A coupling, encoded by k141_26_269 or k141_3_366.
- Flavin adenine dinucleotide oxidized + Phenyl Octanoyl CoA Phe C80CoA + 2 H+ <=> Flavin adenine dinucleotide reduced + Phenyl octa 2 enoyl CoA in the cytosol. Acyl CoA dehydrogenase  Phenyloctanoyl CoA, encoded by k141_66_24.
- ATP [cytosol] + Coenzyme A [cytosol] + H+ [periplasm] + 9 Phenylnonanoic acid [periplasm] => AMP [cytosol] + H+ [cytosol] + Phenyl nonanoyl CoA Phe C90CoA [cytosol] + Diphosphate [cytosol]. Fatty acid  CoA ligase  Phenyl nonanoate transport via vectoral Co A coupling, encoded by k141_26_269 or k141_3_366.
- Flavin adenine dinucleotide oxidized + Phenyl nonanoyl CoA Phe C90CoA + 2 H+ <=> Flavin adenine dinucleotide reduced + Phenyl nona 2 enoyl CoA in the cytosol. Acyl CoA dehydrogenase  Phenylnonanoyl CoA, encoded by k141_66_24.
- 3 Hydroxy 4Z decenoyl CoA + Nicotinamide adenine dinucleotide => 3 oxo 4Z decenoyl CoA + H+ + Nicotinamide adenine dinucleotide - reduced in the cytosol. 3 hydroxyacyl CoA dehydrogenase  3 oxo  4Z  decenyl CoA, no gene assigned.
- H2O + Vaccenyl coenzyme A => Coenzyme A + H+ + Vaccenic acid in the cytosol. Palmitoyl Coenzyme A Hydrolase, no gene assigned.
- H+ + Malonyl CoA => Acetyl-CoA + CO2 in the cytosol. Malonyl-CoA Decarboxylase cytoplasmic (EC 4.1.1.9), encoded by k141_108_43 and k141_16_105.
- Acetyl-CoA + 8 H+ + 3 Malonyl CoA + 6 Nicotinamide adenine dinucleotide phosphate - reduced => 3 CO2 + 4 Coenzyme A + 2 H2O + 6 Nicotinamide adenine dinucleotide phosphate + Octanoate (n-C8:0) in the cytosol. Fatty acid synthase  n C80   lumped reaction (EC 2.3.1.85), encoded by k141_26_295.
- 3 H+ + Malonyl CoA + 2 Nicotinamide adenine dinucleotide phosphate - reduced + Octanoate (n-C8:0) => CO2 + Coenzyme A + Decanoate (n-C10:0) + H2O + 2 Nicotinamide adenine dinucleotide phosphate in the cytosol. Fatty acid synthase  n C100 (EC 2.3.1.85), encoded by k141_26_295.
- Decanoate (n-C10:0) + 3 H+ + Malonyl CoA + 2 Nicotinamide adenine dinucleotide phosphate - reduced => CO2 + Coenzyme A + Dodecanoate (n-C12:0) + H2O + 2 Nicotinamide adenine dinucleotide phosphate in the cytosol. Fatty acid synthase  n C120 (EC 2.3.1.85), encoded by k141_26_295.
- Dodecanoate (n-C12:0) + 3 H+ + Malonyl CoA + 2 Nicotinamide adenine dinucleotide phosphate - reduced => CO2 + Coenzyme A + H2O + 2 Nicotinamide adenine dinucleotide phosphate + Tetradecanoate (n-C14:0) in the cytosol. Fatty acid synthase  n C140 (EC 2.3.1.85), encoded by k141_26_295 or k141_61_3.
- ATP + 7 Coenzyme A + 6 Flavin adenine dinucleotide oxidized + 6 H2O + 6 Nicotinamide adenine dinucleotide + Tetradecanoate (n-C14:0) => 7 Acetyl-CoA + AMP + 6 Flavin adenine dinucleotide reduced + 6 H+ + 6 Nicotinamide adenine dinucleotide - reduced + Diphosphate in the cytosol. Fatty acid oxidation (tetradecanoate), no gene assigned.
- 3 H+ + Malonyl CoA + 2 Nicotinamide adenine dinucleotide phosphate - reduced + Tetradecanoate (n-C14:0) => CO2 + Coenzyme A + H2O + Hexadecanoate (n-C16:0) + 2 Nicotinamide adenine dinucleotide phosphate in the cytosol. Fatty acid synthase  n C160 (EC 2.3.1.85), encoded by k141_26_295.
- 3 H+ + Hexadecanoate (n-C16:0) + Malonyl CoA + 2 Nicotinamide adenine dinucleotide phosphate - reduced => CO2 + Coenzyme A + H2O + 2 Nicotinamide adenine dinucleotide phosphate + Octadecanoate (n-C18:0) in the cytosol. Fatty acid synthase  n C180 (EC 2.3.1.85), encoded by k141_26_295.
- 4 H+ + Hexadecanoate (n-C16:0) + Malonyl CoA + 3 Nicotinamide adenine dinucleotide phosphate - reduced + O2 => CO2 + Coenzyme A + 3 H2O + 3 Nicotinamide adenine dinucleotide phosphate + Octadecenoate (n-C18:1) in the cytosol. Fatty acid synthase  n C181, encoded by k141_26_295.
- 4 H+ + Malonyl CoA + 3 Nicotinamide adenine dinucleotide phosphate - reduced + O2 + Tetradecanoate (n-C14:0) => CO2 + Coenzyme A + 3 H2O + Hexadecenoate (n-C16:1) + 3 Nicotinamide adenine dinucleotide phosphate in the cytosol. Fatty acid synthase  n C161, encoded by k141_26_295.
- ATP + Coenzyme A + Dodecanoate (n-C12:0) => AMP + Dodecanoyl-CoA (n-C12:0CoA) + Diphosphate in the cytosol. Long-Chain-Fatty-Acid Coenzyme A Ligase, encoded by k141_26_38 or k141_3_289 or k141_3_366 or k141_55_6 or k141_70_171.
- H2O + Phosphatidylethanolamine (dihexadecanoyl, n-C16:0) => 2-Acyl-sn-glycero-3-phosphoethanolamine (n-C16:0) + H+ + Hexadecanoate (n-C16:0) in the cytosol. PLIPA1E160 (EC 3.1.1.32), no gene assigned.
- H2O + Pentanoyl-CoA => Coenzyme A + H+ + Pentanoate in the cytosol. Fatty acid CoA thioesterase  pentanoate, no gene assigned.
- ATP + Coenzyme A + Pentanoate => AMP + Diphosphate + Pentanoyl-CoA in the cytosol. Fatty acid  CoA ligase  pentanoate, encoded by k141_3_366.
- H2O + Nonanoyl CoA => Coenzyme A + H+ + Nonanoate in the cytosol. Fatty acid CoA thioesterase  nonanoate, no gene assigned.
- ATP + Coenzyme A + Nonanoate => AMP + Nonanoyl CoA + Diphosphate in the cytosol. Fatty acid  CoA ligase  nonanoic acid, encoded by k141_3_366.